A KEGG organism pathway
Organism: Agrilutibacter terrestris (Prokaryotes > Bacteria > other Gammaproteobacteria > Agrilutibacter) (part 4 of 7)
Derived from the reference map by orthology, which does not show that the pathway is active here.

[Reaction sequence 52]
1) UDP-glucose <=> UDP-glucuronate. UDP-glucose + H2O + 2 NAD+ <=> UDP-glucuronate + 2 NADH + 2 H+ (R00286, EC 1.1.1.22). Catalysed by UDPglucose 6-dehydrogenase: H8B22_00770.
2) UDP-glucuronate <=> UDP-D-galacturonate (R01385, EC 5.1.3.6). Catalysed by UDP-glucuronate 4-epimerase: H8B22_00055, H8B22_07980.

[Reaction sequence 53]
1) UDP-N-acetyl-alpha-D-glucosamine <=> UDP-N-acetyl-D-mannosamine (R00420, EC 5.1.3.14). Catalysed by UDP-N-acetylglucosamine 2-epimerase (non-hydrolysing): wecB (H8B22_04155).
2) UDP-N-acetyl-D-mannosamine <=> UDP-N-acetyl-D-mannosaminouronate. UDP-N-acetyl-D-mannosamine + 2 NAD+ + H2O <=> UDP-N-acetyl-D-mannosaminouronate + 2 NADH + 2 H+ (R03317, EC 1.1.1.336). Catalysed by UDP-N-acetyl-D-mannosaminuronic acid dehydrogenase: wecC (H8B22_04200).

[Reaction sequence 54 (genes listed for only part of it)]
1) beta-D-Glucose 6-phosphate <=> D-Glucono-1,5-lactone 6-phosphate. Reaction R02736 (zwf), as in step 1 of reaction sequence 36. Alternatively: beta-D-Glucose 6-phosphate + NAD+ <=> D-Glucono-1,5-lactone 6-phosphate + NADH + H+ (R10907, EC 1.1.1.363). Catalysed by glucose-6-phosphate 1-dehydrogenase: zwf.
2) D-Glucono-1,5-lactone 6-phosphate <=> 6-Phospho-D-gluconate. Reaction R02035 (pgl), as in step 2 of reaction sequence 36.
3) 6-Phospho-D-gluconate <=> D-Ribulose 5-phosphate. Reaction R01528 or R10221. No gene is listed for this step.
4) D-Ribulose 5-phosphate <=> D-Xylulose 5-phosphate. Reaction R01529 (H8B22_04360), as in step 4 of reaction sequence 31.
5) From the product of step 3: D-Ribulose 5-phosphate <=> D-Ribose 5-phosphate. Reaction R01056 (rpiA), as in step 5 of reaction sequence 31.
6) D-Ribose 5-phosphate + D-Xylulose 5-phosphate <=> Sedoheptulose 7-phosphate + D-Glyceraldehyde 3-phosphate. Reaction R01641 (tkt), as in step 3 of reaction sequence 31.
7) Sedoheptulose 7-phosphate + D-Glyceraldehyde 3-phosphate <=> D-Erythrose 4-phosphate + D-Fructose 6-phosphate. Reaction R08575 (tal), as in step 2 of reaction sequence 31.
8) D-Erythrose 4-phosphate + D-Xylulose 5-phosphate <=> D-Fructose 6-phosphate + D-Glyceraldehyde 3-phosphate. Reaction R01067 (tkt), as in step 1 of reaction sequence 31.
9) D-Fructose 6-phosphate <=> alpha-D-Glucose 6-phosphate. Reaction R13199 (pgi), as in step 2 of reaction sequence 9.
10) alpha-D-Glucose 6-phosphate <=> beta-D-Glucose 6-phosphate (R02739, EC 5.1.3.15, 5.3.1.9). Catalysed by glucose-6-phosphate 1-epimerase: H8B22_09115; glucose-6-phosphate isomerase: pgi.

[Reaction sequence 55 (genes listed for only part of it)]
1) UDP-N-acetyl-alpha-D-glucosamine <=> UDP-3-O-(3-hydroxytetradecanoyl)-N-acetylglucosamine. (3R)-3-Hydroxytetradecanoyl-[acyl-carrier protein] + UDP-N-acetyl-alpha-D-glucosamine <=> Acyl-carrier protein + UDP-3-O-(3-hydroxytetradecanoyl)-N-acetylglucosamine (R04567, EC 2.3.1.129). Catalysed by UDP-N-acetylglucosamine acyltransferase: lpxA (H8B22_12255).
2) UDP-3-O-(3-hydroxytetradecanoyl)-N-acetylglucosamine <=> UDP-3-O-(3-hydroxytetradecanoyl)-D-glucosamine. UDP-3-O-(3-hydroxytetradecanoyl)-N-acetylglucosamine + H2O <=> UDP-3-O-(3-hydroxytetradecanoyl)-D-glucosamine + Acetate (R04587, EC 3.5.1.108). Catalysed by UDP-3-O-[3-hydroxymyristoyl] N-acetylglucosamine deacetylase: H8B22_03730.
3) UDP-3-O-(3-hydroxytetradecanoyl)-D-glucosamine <=> UDP-2,3-bis(3-hydroxytetradecanoyl)glucosamine. UDP-3-O-(3-hydroxytetradecanoyl)-D-glucosamine + (3R)-3-Hydroxytetradecanoyl-[acyl-carrier protein] <=> UDP-2,3-bis(3-hydroxytetradecanoyl)glucosamine + Acyl-carrier protein (R04550, EC 2.3.1.191). Catalysed by UDP-3-O-[3-hydroxymyristoyl] glucosamine N-acyltransferase: lpxD (H8B22_12265).
4) UDP-2,3-bis(3-hydroxytetradecanoyl)glucosamine <=> Lipid X. UDP-2,3-bis(3-hydroxytetradecanoyl)glucosamine + H2O <=> UMP + Lipid X (R04549, EC 3.6.1.54). Catalysed by UDP-2,3-diacylglucosamine hydrolase: lpxH (H8B22_10710).
5) UDP-2,3-bis(3-hydroxytetradecanoyl)glucosamine + Lipid X <=> Lipid A disaccharide. UDP-2,3-bis(3-hydroxytetradecanoyl)glucosamine + Lipid X <=> UDP + Lipid A disaccharide (R04606, EC 2.4.1.182). Catalysed by lipid-A-disaccharide synthase: lpxB (H8B22_12250).
6) Lipid A disaccharide <=> 2,3,2'3'-Tetrakis(3-hydroxytetradecanoyl)-D-glucosaminyl-1,6-beta-D-glucosamine 1,4'-bisphosphate. ATP + Lipid A disaccharide <=> ADP + 2,3,2'3'-Tetrakis(3-hydroxytetradecanoyl)-D-glucosaminyl-1,6-beta-D-glucosamine 1,4'-bisphosphate (R04657, EC 2.7.1.130). Catalysed by tetraacyldisaccharide 4'-kinase: H8B22_01365.
7) 2,3,2'3'-Tetrakis(3-hydroxytetradecanoyl)-D-glucosaminyl-1,6-beta-D-glucosamine 1,4'-bisphosphate <=> 3-Deoxy-D-manno-octulosonyl-lipid IV(A). 2,3,2'3'-Tetrakis(3-hydroxytetradecanoyl)-D-glucosaminyl-1,6-beta-D-glucosamine 1,4'-bisphosphate + CMP-3-deoxy-D-manno-octulosonate <=> 3-Deoxy-D-manno-octulosonyl-lipid IV(A) + CMP (R04658, EC 2.4.99.12). Catalysed by 3-deoxy-D-manno-octulosonic-acid transferase: waaA (H8B22_04910).
8) 3-Deoxy-D-manno-octulosonyl-lipid IV(A) <=> KDO2-lipid IVA. 3-Deoxy-D-manno-octulosonyl-lipid IV(A) + CMP-3-deoxy-D-manno-octulosonate <=> KDO2-lipid IVA + CMP (R05074, EC 2.4.99.13). Catalysed by 3-deoxy-D-manno-octulosonic-acid transferase: waaA.
9) KDO2-lipid IVA <=> Lauroyl-KDO2-lipid IV(A). Dodecanoyl-[acyl-carrier protein] + KDO2-lipid IVA <=> Lauroyl-KDO2-lipid IV(A) + Acyl-carrier protein (R05146, EC 2.3.1.241). Catalysed by Kdo2-lipid IVA lauroyltransferase/acyltransferase: lpxL (H8B22_04915), H8B22_08910.
10) Lauroyl-KDO2-lipid IV(A) <=> KDO2-lipid A. Reaction R05075. No gene is listed for this step.

[Reaction sequence 56 (genes listed for only part of it)]
1) Acetyl-CoA <=> Pyruvate. Reaction R01196 or R10866. No gene is listed for this step.
2) Pyruvate <=> Phosphoenolpyruvate. ATP + Pyruvate + H2O <=> AMP + Phosphoenolpyruvate + Orthophosphate (R00199, EC 2.7.9.2). Catalysed by pyruvate, water dikinase: ppsA (H8B22_14630).
3) Phosphoenolpyruvate <=> Oxaloacetate. Orthophosphate + Oxaloacetate <=> H2O + Phosphoenolpyruvate + CO2 (R00345, EC 4.1.1.31). Catalysed by phosphoenolpyruvate carboxylase: ppc (H8B22_06115).
4) Oxaloacetate <=> (S)-Malate. Reaction R00342 (H8B22_10590), as in step 10 of reaction sequence 3.
5) (S)-Malate <=> Fumarate. Reaction R01082 (H8B22_01545, H8B22_00820), as in step 9 of reaction sequence 3.
6) Fumarate <=> Succinate. Reaction R02164 (H8B22_01420, H8B22_01415, sdhC, sdhD), as in step 8 of reaction sequence 3.
7) Succinate <=> Succinyl-CoA. Reaction R00405 (sucD, sucC), as in step 7 of reaction sequence 3.
8) Succinyl-CoA <=> 2-Oxoglutarate. Reaction R01197. No gene is listed for this step.
9) 2-Oxoglutarate <=> Isocitrate. Reaction R00267 (H8B22_07060), as in step 3 of reaction sequence 3.
10) Isocitrate <=> cis-Aconitate. Reaction R01900 (acnA, acnB), as in step 2 of reaction sequence 3.
11) cis-Aconitate <=> Citrate. Reaction R01325 (acnA, acnB), as in step 2 of reaction sequence 3.
12) Citrate <=> (3S)-Citryl-CoA. Reaction R01322. No gene is listed for this step.
13) (3S)-Citryl-CoA <=> Oxaloacetate + Acetyl-CoA. Reaction R00354. No gene is listed for this step.

[Reaction sequence 57 (genes listed for only part of it)]
1) L-Methionine <=> S-Adenosyl-L-methionine. Orthophosphate + Diphosphate + S-Adenosyl-L-methionine <=> ATP + L-Methionine + H2O (R00177, EC 2.5.1.6). Catalysed by S-adenosylmethionine synthetase: H8B22_09895.
2) S-Adenosyl-L-methionine <=> S-Adenosylmethioninamine. S-Adenosyl-L-methionine + H+ <=> S-Adenosylmethioninamine + CO2 (R00178, EC 4.1.1.50). Catalysed by S-adenosylmethionine decarboxylase: speD (H8B22_04290).
3) S-Adenosylmethioninamine <=> 5'-Methylthioadenosine. S-Adenosylmethioninamine + Putrescine <=> 5'-Methylthioadenosine + Spermidine (R01920, EC 2.5.1.16). Catalysed by spermidine synthase: speE (H8B22_06545), H8B22_14075.
4) 5'-Methylthioadenosine <=> 5-Methylthio-D-ribose. Reaction R01401. No gene is listed for this step.
5) 5-Methylthio-D-ribose <=> S-Methyl-5-thio-D-ribose 1-phosphate. Reaction R04143. No gene is listed for this step.
- Alternative to steps 4-5: 5'-Methylthioadenosine <=> S-Methyl-5-thio-D-ribose 1-phosphate. 5'-Methylthioadenosine + Orthophosphate <=> Adenine + S-Methyl-5-thio-D-ribose 1-phosphate (R01402, EC 2.4.2.28). Catalysed by purine-nucleoside/S-methyl-5'-thioadenosine phosphorylase / adenosine deaminase: pgeF (H8B22_03555).
6) S-Methyl-5-thio-D-ribose 1-phosphate <=> S-Methyl-5-thio-D-ribulose 1-phosphate (R04420, EC 5.3.1.23). Catalysed by methylthioribose-1-phosphate isomerase: mtnA (H8B22_00920).
7) S-Methyl-5-thio-D-ribulose 1-phosphate <=> 2,3-Diketo-5-methylthiopentyl-1-phosphate. S-Methyl-5-thio-D-ribulose 1-phosphate <=> 2,3-Diketo-5-methylthiopentyl-1-phosphate + H2O (R07392, EC 4.2.1.109). Catalysed by methylthioribulose-1-phosphate dehydratase: H8B22_13580.
8) 2,3-Diketo-5-methylthiopentyl-1-phosphate <=> 2-Hydroxy-3-keto-5-methylthiopentenyl-1-phosphate. Reaction R07393. No gene is listed for this step.
9) 2-Hydroxy-3-keto-5-methylthiopentenyl-1-phosphate <=> 1,2-Dihydroxy-5-(methylthio)pent-1-en-3-one. Reaction R07394. No gene is listed for this step.
- Alternative to steps 8-9: 2,3-Diketo-5-methylthiopentyl-1-phosphate <=> 1,2-Dihydroxy-5-(methylthio)pent-1-en-3-one. 2,3-Diketo-5-methylthiopentyl-1-phosphate + H2O <=> 1,2-Dihydroxy-5-(methylthio)pent-1-en-3-one + Orthophosphate (R07395, EC 3.1.3.77). Catalysed by enolase-phosphatase E1: mtnC (H8B22_13565).
10) 1,2-Dihydroxy-5-(methylthio)pent-1-en-3-one <=> 4-Methylthio-2-oxobutanoic acid. 1,2-Dihydroxy-5-(methylthio)pent-1-en-3-one + Oxygen <=> 4-Methylthio-2-oxobutanoic acid + Formate (R07364, EC 1.13.11.54). Catalysed by 1,2-dihydroxy-3-keto-5-methylthiopentene dioxygenase: H8B22_13575.
11) 4-Methylthio-2-oxobutanoic acid => L-Methionine. Reaction R07396 or R12507. No gene is listed for this step.

[Reaction sequence 58 (genes listed for only part of it)]
1) L-Aspartate <=> 4-Phospho-L-aspartate. Reaction R00480 (thrA, H8B22_02555), as in step 1 of reaction sequence 10.
2) 4-Phospho-L-aspartate <=> L-Aspartate 4-semialdehyde. Reaction R02291 (H8B22_12965), as in step 2 of reaction sequence 10.
3) L-Aspartate 4-semialdehyde <=> L-Homoserine. Reaction R01773 (H8B22_03005, thrA), as in step 3 of reaction sequence 26. Alternatively: Reaction R01775 (H8B22_03005, thrA), as in step 3 of reaction sequence 26.
4) L-Homoserine <=> O-Succinyl-L-homoserine. Succinyl-CoA + L-Homoserine <=> CoA + O-Succinyl-L-homoserine (R01777, EC 2.3.1.46). Catalysed by homoserine O-acetyltransferase/O-succinyltransferase: H8B22_01120, H8B22_03015.
5) O-Succinyl-L-homoserine <=> L-Cystathionine. O-Succinyl-L-homoserine + L-Cysteine <=> L-Cystathionine + Succinate (R03260, EC 2.5.1.48). Catalysed by cystathionine gamma-synthase: H8B22_03010.
6) From the product of step 3: L-Homoserine <=> O-Phospho-L-homoserine. Reaction R01771 (H8B22_04875), as in step 4 of reaction sequence 26.
7) O-Phospho-L-homoserine <=> L-Cystathionine. Reaction R13363. No gene is listed for this step.
8) L-Cystathionine <=> L-Homocysteine. Reaction R01286. No gene is listed for this step.
9) L-Homocysteine <=> L-Methionine. 5-Methyltetrahydrofolate + L-Homocysteine <=> Tetrahydrofolate + L-Methionine (R00946, EC 2.1.1.13). Catalysed by 5-methyltetrahydrofolate--homocysteine methyltransferase: H8B22_00740, metH (H8B22_00745).

[Reaction sequence 59 (genes listed for only part of it)]
1) D-Glyceraldehyde 3-phosphate + Pyruvate <=> 1-Deoxy-D-xylulose 5-phosphate. Pyruvate + D-Glyceraldehyde 3-phosphate <=> 1-Deoxy-D-xylulose 5-phosphate + CO2 (R05636, EC 2.2.1.7). Catalysed by 1-deoxy-D-xylulose-5-phosphate synthase: dxs (H8B22_11590).
2) 1-Deoxy-D-xylulose 5-phosphate <=> 2-C-Methyl-D-erythritol 4-phosphate. 2-C-Methyl-D-erythritol 4-phosphate + NADP+ <=> 1-Deoxy-D-xylulose 5-phosphate + NADPH + H+ (R05688, EC 1.1.1.267). Catalysed by 1-deoxy-D-xylulose-5-phosphate reductoisomerase: H8B22_12280.
3) 2-C-Methyl-D-erythritol 4-phosphate <=> 4-(Cytidine 5'-diphospho)-2-C-methyl-D-erythritol. 2-C-Methyl-D-erythritol 4-phosphate + CTP <=> 4-(Cytidine 5'-diphospho)-2-C-methyl-D-erythritol + Diphosphate (R05633, EC 2.7.7.60). Catalysed by 2-C-methyl-D-erythritol 4-phosphate cytidylyltransferase: H8B22_11105.
4) 4-(Cytidine 5'-diphospho)-2-C-methyl-D-erythritol <=> 2-Phospho-4-(cytidine 5'-diphospho)-2-C-methyl-D-erythritol. 4-(Cytidine 5'-diphospho)-2-C-methyl-D-erythritol + ATP <=> 2-Phospho-4-(cytidine 5'-diphospho)-2-C-methyl-D-erythritol + ADP (R05634, EC 2.7.1.148). Catalysed by 4-diphosphocytidyl-2-C-methyl-D-erythritol kinase: ispE (H8B22_10305).
5) 2-Phospho-4-(cytidine 5'-diphospho)-2-C-methyl-D-erythritol <=> 2-C-Methyl-D-erythritol 2,4-cyclodiphosphate. 2-Phospho-4-(cytidine 5'-diphospho)-2-C-methyl-D-erythritol <=> 2-C-Methyl-D-erythritol 2,4-cyclodiphosphate + CMP (R05637, EC 4.6.1.12). Catalysed by 2-C-methyl-D-erythritol 2,4-cyclodiphosphate synthase: ispF (H8B22_11110).
6) 2-C-Methyl-D-erythritol 2,4-cyclodiphosphate <=> 1-Hydroxy-2-methyl-2-butenyl 4-diphosphate. 2-C-Methyl-D-erythritol 2,4-cyclodiphosphate + 2 Reduced ferredoxin <=> 1-Hydroxy-2-methyl-2-butenyl 4-diphosphate + H2O + 2 Oxidized ferredoxin (R08689, EC 1.17.7.1). Catalysed by (E)-4-hydroxy-3-methylbut-2-enyl-diphosphate synthase: ispG (H8B22_01670). Alternatively: 1-Hydroxy-2-methyl-2-butenyl 4-diphosphate + H2O + Oxidized flavodoxin <=> 2-C-Methyl-D-erythritol 2,4-cyclodiphosphate + Reduced flavodoxin (R10859, EC 1.17.7.3). Catalysed by (E)-4-hydroxy-3-methylbut-2-enyl-diphosphate synthase: ispG.
7) 1-Hydroxy-2-methyl-2-butenyl 4-diphosphate <=> Isopentenyl diphosphate. 1-Hydroxy-2-methyl-2-butenyl 4-diphosphate + 2 Reduced ferredoxin + 2 H+ <=> Isopentenyl diphosphate + 2 Oxidized ferredoxin + H2O (R05884, EC 1.17.7.4). Catalysed by 4-hydroxy-3-methylbut-2-en-1-yl diphosphate reductase: ispH (H8B22_12545).
8) Isopentenyl diphosphate <=> Dimethylallyl diphosphate. Reaction R01123. No gene is listed for this step.

[Reaction sequence 60 (genes listed for only part of it)]
1) Chorismate <=> 4-Hydroxybenzoate. 4-Hydroxybenzoate + Pyruvate <=> Chorismate (R01302, EC 4.1.3.40). Catalysed by chorismate lyase / 3-hydroxybenzoate synthase: H8B22_08350.
2) 4-Hydroxybenzoate + all-trans-Polyprenyl diphosphate <=> 4-Hydroxy-3-polyprenylbenzoate. all-trans-Polyprenyl diphosphate + 4-Hydroxybenzoate <=> 4-Hydroxy-3-polyprenylbenzoate + Diphosphate (R05000, EC 2.5.1.39). Catalysed by 4-hydroxybenzoate polyprenyltransferase: ubiA (H8B22_07840).
3) 4-Hydroxy-3-polyprenylbenzoate <=> 2-Polyprenylphenol. Reaction R04985. No gene is listed for this step.
4) 2-Polyprenylphenol <=> 2-Polyprenyl-6-hydroxyphenol. Reaction R08768. No gene is listed for this step.
5) 2-Polyprenyl-6-hydroxyphenol <=> 2-Polyprenyl-6-methoxyphenol. 2-Polyprenyl-6-hydroxyphenol + S-Adenosyl-L-methionine <=> 2-Polyprenyl-6-methoxyphenol + S-Adenosyl-L-homocysteine (R08769, EC 2.1.1.222). Catalysed by 2-polyprenyl-6-hydroxyphenyl methylase / 3-demethylubiquinone-9 3-methyltransferase: ubiG (H8B22_13365).
6) 2-Polyprenyl-6-methoxyphenol <=> 2-Methoxy-6-all-trans-polyprenyl-1,4-benzoquinol. 2-Polyprenyl-6-methoxyphenol + Oxygen <=> 2-Methoxy-6-all-trans-polyprenyl-1,4-benzoquinol + H2O (R12658, EC 1.14.13.-). Catalysed by 2-octaprenyl-6-methoxyphenol hydroxylase: ubiH (H8B22_10025).
7) 2-Methoxy-6-all-trans-polyprenyl-1,4-benzoquinol <=> 5-Methoxy-2-methyl-3-(all-trans-polyprenyl)benzene-1,4-diol. S-Adenosyl-L-methionine + 2-Methoxy-6-all-trans-polyprenyl-1,4-benzoquinol <=> S-Adenosyl-L-homocysteine + 5-Methoxy-2-methyl-3-(all-trans-polyprenyl)benzene-1,4-diol (R09737, EC 2.1.1.201). Catalysed by demethylmenaquinone methyltransferase / 2-methoxy-6-polyprenyl-1,4-benzoquinol methylase: ubiE (H8B22_09125).
8) 5-Methoxy-2-methyl-3-(all-trans-polyprenyl)benzene-1,4-diol <=> 3-Demethylubiquinol. 5-Methoxy-2-methyl-3-(all-trans-polyprenyl)benzene-1,4-diol + Reduced acceptor + Oxygen <=> 3-Demethylubiquinol + Acceptor + H2O (R12067, EC 1.14.99.60). Catalysed by 3-demethoxyubiquinol 3-hydroxylase: H8B22_10030; 3-demethoxyubiquinol 3-hydroxylase: coq7 (H8B22_04285).
9) 3-Demethylubiquinol <=> Ubiquinol. S-Adenosyl-L-methionine + 3-Demethylubiquinol <=> S-Adenosyl-L-homocysteine + Ubiquinol (R12657, EC 2.1.1.64). Catalysed by 2-polyprenyl-6-hydroxyphenyl methylase / 3-demethylubiquinone-9 3-methyltransferase: ubiG.

[Reaction sequence 61]
1) L-Glutamine <=> Carbamoyl phosphate. 2 ATP + L-Glutamine + HCO3- + H2O <=> 2 ADP + Orthophosphate + L-Glutamate + Carbamoyl phosphate (R00575, EC 6.3.5.5). Catalysed by carbamoyl-phosphate synthase large subunit: carB (H8B22_00300); carbamoyl-phosphate synthase small subunit: carA (H8B22_00310).
2) Carbamoyl phosphate <=> N-Carbamoyl-L-aspartate. Carbamoyl phosphate + L-Aspartate <=> Orthophosphate + N-Carbamoyl-L-aspartate (R01397, EC 2.1.3.2). Catalysed by aspartate carbamoyltransferase catalytic subunit: H8B22_02880.
3) N-Carbamoyl-L-aspartate <=> (S)-Dihydroorotate. (S)-Dihydroorotate + H2O <=> N-Carbamoyl-L-aspartate (R01993, EC 3.5.2.3). Catalysed by dihydroorotase: H8B22_13405.
4) (S)-Dihydroorotate <=> Orotate. (S)-Dihydroorotate + Quinone <=> Orotate + Hydroquinone (R01868, EC 1.3.5.2). Catalysed by dihydroorotate dehydrogenase: H8B22_01650.
5) Orotate + 5-Phospho-alpha-D-ribose 1-diphosphate <=> Orotidine 5'-phosphate. Orotidine 5'-phosphate + Diphosphate <=> Orotate + 5-Phospho-alpha-D-ribose 1-diphosphate (R01870, EC 2.4.2.10). Catalysed by orotate phosphoribosyltransferase: pyrE (H8B22_06495).
6) Orotidine 5'-phosphate <=> UMP. Orotidine 5'-phosphate <=> UMP + CO2 (R00965, EC 4.1.1.23). Catalysed by orotidine-5'-phosphate decarboxylase: pyrF (H8B22_03905).

[Reaction sequence 62 (genes listed for only part of it)]
1) Sulfur-carrier protein <=> Adenylyl-[sulfur-carrier protein]. Reaction R07459. No gene is listed for this step.
2) Adenylyl-[sulfur-carrier protein] <=> Thiocarboxy-[sulfur-carrier protein]. Reaction R07461. No gene is listed for this step.
3) New starting compound: L-Tyrosine <=> Iminoglycine. Reaction R10246. No gene is listed for this step.
4) 1-Deoxy-D-xylulose 5-phosphate + Iminoglycine + Thiocarboxy-[sulfur-carrier protein] <=> 2-[(2R,5Z)-2-Carboxy-4-methylthiazol-5(2H)-ylidene]ethyl phosphate. 1-Deoxy-D-xylulose 5-phosphate + Iminoglycine + Thiocarboxy-[sulfur-carrier protein] <=> 2-[(2R,5Z)-2-Carboxy-4-methylthiazol-5(2H)-ylidene]ethyl phosphate + Sulfur-carrier protein + 2 H2O (R10247, EC 2.8.1.10). Catalysed by thiazole synthase: H8B22_09820.
5) 2-[(2R,5Z)-2-Carboxy-4-methylthiazol-5(2H)-ylidene]ethyl phosphate <=> 2-(2-Carboxy-4-methylthiazol-5-yl)ethyl phosphate. Reaction R09977. No gene is listed for this step.
6) New starting compound: Aminoimidazole ribotide <=> 4-Amino-2-methyl-5-(phosphooxymethyl)pyrimidine. Aminoimidazole ribotide + S-Adenosyl-L-methionine <=> 4-Amino-2-methyl-5-(phosphooxymethyl)pyrimidine + 5'-Deoxyadenosine + L-Methionine + Formate + CO (R03472, EC 4.1.99.17). Catalysed by phosphomethylpyrimidine synthase: thiC (H8B22_04805).
7) 4-Amino-2-methyl-5-(phosphooxymethyl)pyrimidine <=> 4-Amino-5-hydroxymethyl-2-methylpyrimidine diphosphate. ATP + 4-Amino-2-methyl-5-(phosphooxymethyl)pyrimidine <=> ADP + 4-Amino-5-hydroxymethyl-2-methylpyrimidine diphosphate (R04509, EC 2.7.4.7). Catalysed by hydroxymethylpyrimidine/phosphomethylpyrimidine kinase: thiD (H8B22_12710).
8) 4-Amino-5-hydroxymethyl-2-methylpyrimidine diphosphate + 2-(2-Carboxy-4-methylthiazol-5-yl)ethyl phosphate <=> Thiamin monophosphate. 4-Amino-5-hydroxymethyl-2-methylpyrimidine diphosphate + 2-(2-Carboxy-4-methylthiazol-5-yl)ethyl phosphate <=> Thiamin monophosphate + Diphosphate + CO2 (R10712, EC 2.5.1.3). Catalysed by thiamine-phosphate pyrophosphorylase: H8B22_04700.
9) Thiamin monophosphate <=> Thiamin diphosphate. ATP + Thiamin monophosphate <=> ADP + Thiamin diphosphate (R00617, EC 2.7.4.16). Catalysed by thiamine-monophosphate kinase: thiL (H8B22_03840).

[Reaction sequence 63]
1) L-Tyrosine <=> 3-(4-Hydroxyphenyl)pyruvate. L-Tyrosine + 2-Oxoglutarate <=> 3-(4-Hydroxyphenyl)pyruvate + L-Glutamate (R00734, EC 2.6.1.1, 2.6.1.9). Catalysed by aspartate aminotransferase: H8B22_10585; histidinol-phosphate aminotransferase: H8B22_13525, H8B22_14305.
2) 3-(4-Hydroxyphenyl)pyruvate <=> Homogentisate. 3-(4-Hydroxyphenyl)pyruvate + Oxygen <=> Homogentisate + CO2 (R02521, EC 1.13.11.27). Catalysed by 4-hydroxyphenylpyruvate dioxygenase: hppD (H8B22_04420).
3) Homogentisate <=> 4-Maleylacetoacetate. Homogentisate + Oxygen <=> 4-Maleylacetoacetate (R02519, EC 1.13.11.5). Catalysed by homogentisate 1,2-dioxygenase: H8B22_04415.
4) 4-Maleylacetoacetate <=> 4-Fumarylacetoacetate (R03181, EC 5.2.1.2). Catalysed by maleylacetoacetate isomerase: maiA (H8B22_04255).
5) 4-Fumarylacetoacetate <=> Acetoacetate + Fumarate. Acetoacetate + Fumarate <=> 4-Fumarylacetoacetate + H2O (R01364, EC 3.7.1.2). Catalysed by fumarylacetoacetate (FAA) hydrolase: H8B22_04260.

[Reaction sequence 64 (genes listed for only part of it)]
1) D-Erythrose 4-phosphate <=> 4-Phospho-D-erythronate. Reaction R01825. No gene is listed for this step.
2) 4-Phospho-D-erythronate <=> 2-Oxo-3-hydroxy-4-phosphobutanoate. Reaction R04210. No gene is listed for this step.
3) 2-Oxo-3-hydroxy-4-phosphobutanoate <=> O-Phospho-4-hydroxy-L-threonine. O-Phospho-4-hydroxy-L-threonine + 2-Oxoglutarate <=> 2-Oxo-3-hydroxy-4-phosphobutanoate + L-Glutamate (R05085, EC 2.6.1.52). Catalysed by phosphoserine aminotransferase: serC (H8B22_14295).
4) O-Phospho-4-hydroxy-L-threonine <=> 2-Amino-3-oxo-4-phosphonooxybutyrate. O-Phospho-4-hydroxy-L-threonine + NAD+ <=> 2-Amino-3-oxo-4-phosphonooxybutyrate + NADH + H+ (R05681, EC 1.1.1.262). Catalysed by 4-hydroxythreonine-4-phosphate dehydrogenase: pdxA (H8B22_03160).
5) 2-Amino-3-oxo-4-phosphonooxybutyrate <=> 3-Amino-2-oxopropyl phosphate. 2-Amino-3-oxo-4-phosphonooxybutyrate <=> 3-Amino-2-oxopropyl phosphate + CO2 (R07406, EC 1.1.1.262). Catalysed by 4-hydroxythreonine-4-phosphate dehydrogenase: pdxA.
6) 3-Amino-2-oxopropyl phosphate <=> Pyridoxine phosphate. 3-Amino-2-oxopropyl phosphate + 1-Deoxy-D-xylulose 5-phosphate <=> Pyridoxine phosphate + Orthophosphate + 2 H2O (R05838, EC 2.6.99.2). Catalysed by pyridoxine 5-phosphate synthase: H8B22_07300.
7) Pyridoxine phosphate <=> Pyridoxal phosphate. Pyridoxine phosphate + Oxygen <=> Hydrogen peroxide + Pyridoxal phosphate (R00278, EC 1.4.3.5). Catalysed by pyridoxamine 5'-phosphate oxidase: pdxH (H8B22_02940).

[Reaction sequence 65 (genes listed for only part of it)]
1) L-Valine <=> 3-Methyl-2-oxobutanoic acid. Reaction R01214 (H8B22_04840, H8B22_09865), as in step 5 of reaction sequence 6.
2) 3-Methyl-2-oxobutanoic acid <=> 2-Dehydropantoate. 5,10-Methylenetetrahydrofolate + 3-Methyl-2-oxobutanoic acid + H2O <=> Tetrahydrofolate + 2-Dehydropantoate (R01226, EC 2.1.2.11). Catalysed by 3-methyl-2-oxobutanoate hydroxymethyltransferase: panB (H8B22_12765).
3) 2-Dehydropantoate <=> (R)-Pantoate. Reaction R02472. No gene is listed for this step.
4) New starting compound: L-Aspartate <=> beta-Alanine. L-Aspartate <=> beta-Alanine + CO2 (R00489, EC 4.1.1.11). Catalysed by aspartate 1-decarboxylase: H8B22_12775.
5) (R)-Pantoate + beta-Alanine <=> Pantothenate. ATP + (R)-Pantoate + beta-Alanine <=> AMP + Diphosphate + Pantothenate (R02473, EC 6.3.2.1). Catalysed by pantoate--beta-alanine ligase: H8B22_12770.

[Reaction sequence 66 (genes listed for only part of it)]
1) AMP <=> IMP. Reaction R00181. No gene is listed for this step.
2) IMP <=> Inosine. IMP + H2O <=> Inosine + Orthophosphate (R01126, EC 3.1.3.5). Catalysed by 5'-nucleotidase: H8B22_00715; 5'/3'-nucleotidase: surE (H8B22_11130).
3) From the substrate of step 1: AMP <=> Adenosine. AMP + H2O <=> Adenosine + Orthophosphate (R00183, EC 3.1.3.5). Catalysed by 5'-nucleotidase: H8B22_00715; 5'/3'-nucleotidase: surE.
4) Adenosine <=> Inosine. Adenosine + H2O <=> Inosine + Ammonia (R01560, EC 3.5.4.4). Catalysed by purine-nucleoside/S-methyl-5'-thioadenosine phosphorylase / adenosine deaminase: pgeF.
5) Inosine <=> Hypoxanthine. Inosine + Orthophosphate <=> Hypoxanthine + alpha-D-Ribose 1-phosphate (R01863, EC 2.4.2.1). Catalysed by purine-nucleoside/S-methyl-5'-thioadenosine phosphorylase / adenosine deaminase: pgeF.
6) Hypoxanthine <=> Xanthine. Reaction R01768 or R01769. No gene is listed for this step.
7) Xanthine <=> Urate. Reaction R02103 or R02107. No gene is listed for this step.

[Reaction sequence 67 (genes listed for only part of it)]
1) Tetrahydrofolate <=> 5,10-Methylenetetrahydrofolate. 5,10-Methylenetetrahydrofolate + Glycine + H2O <=> Tetrahydrofolate + L-Serine (R00945, EC 2.1.2.1). Catalysed by glycine hydroxymethyltransferase: H8B22_03885.
2) 5,10-Methylenetetrahydrofolate <=> 5,10-Methenyltetrahydrofolate. 5,10-Methylenetetrahydrofolate + NADP+ <=> 5,10-Methenyltetrahydrofolate + NADPH (R01220, EC 1.5.1.5). Catalysed by methylenetetrahydrofolate dehydrogenase (NADP+) / methenyltetrahydrofolate cyclohydrolase: folD (H8B22_14595).
3) 5,10-Methenyltetrahydrofolate <=> 10-Formyltetrahydrofolate. 5,10-Methenyltetrahydrofolate + H2O <=> 10-Formyltetrahydrofolate + H+ (R01655, EC 3.5.4.9). Catalysed by methylenetetrahydrofolate dehydrogenase (NADP+) / methenyltetrahydrofolate cyclohydrolase: folD.
4) 10-Formyltetrahydrofolate <=> Tetrahydrofolate. Reaction R00943. No gene is listed for this step.

[Reaction sequence 68 (genes listed for only part of it)]
1) Pantothenate <=> D-4'-Phosphopantothenate. ATP + Pantothenate <=> ADP + D-4'-Phosphopantothenate (R03018, EC 2.7.1.33). Catalysed by type III pantothenate kinase: H8B22_04515.
2) D-4'-Phosphopantothenate <=> (R)-4'-Phosphopantothenoyl-L-cysteine. Reaction R04230 or R04231. No gene is listed for this step.
3) (R)-4'-Phosphopantothenoyl-L-cysteine <=> Pantetheine 4'-phosphate. Reaction R03269. No gene is listed for this step.
4) Pantetheine 4'-phosphate <=> Dephospho-CoA. ATP + Pantetheine 4'-phosphate <=> Diphosphate + Dephospho-CoA (R03035, EC 2.7.7.3). Catalysed by pantetheine-phosphate adenylyltransferase: coaD (H8B22_11680).
5) Dephospho-CoA <=> CoA. ATP + Dephospho-CoA <=> ADP + CoA (R00130, EC 2.7.1.24). Catalysed by dephospho-CoA kinase: H8B22_03705.

[Reaction sequence 69 (genes listed for only part of it)]
1) Pyruvate <=> (R)-2-Methylmalate. Reaction R07399. No gene is listed for this step.
2) (R)-2-Methylmalate <=> 2-Methylmaleate. (R)-2-Methylmalate <=> 2-Methylmaleate + H2O (R03896, EC 4.2.1.35). Catalysed by 3-isopropylmalate/(R)-2-methylmalate dehydratase large subunit: leuC; 3-isopropylmalate/(R)-2-methylmalate dehydratase small subunit: leuD.
3) 2-Methylmaleate <=> D-erythro-3-Methylmalate. 2-Methylmaleate + H2O <=> D-erythro-3-Methylmalate (R03898, EC 4.2.1.35). Catalysed by 3-isopropylmalate/(R)-2-methylmalate dehydratase large subunit: leuC; 3-isopropylmalate/(R)-2-methylmalate dehydratase small subunit: leuD.
4) D-erythro-3-Methylmalate <=> 2-Oxobutanoate. 2-Oxobutanoate + CO2 + NADH + H+ <=> D-erythro-3-Methylmalate + NAD+ (R00994, EC 1.1.1.85). Catalysed by 3-isopropylmalate dehydrogenase: leuB.

[Reaction sequence 70 (genes listed for only part of it)]
1) 5-(2-Hydroxyethyl)-4-methylthiazole <=> 4-Methyl-5-(2-phosphooxyethyl)thiazole. Reaction R04448. No gene is listed for this step.
2) New starting compound: 4-Amino-5-hydroxymethyl-2-methylpyrimidine <=> 4-Amino-2-methyl-5-(phosphooxymethyl)pyrimidine. ATP + 4-Amino-5-hydroxymethyl-2-methylpyrimidine <=> ADP + 4-Amino-2-methyl-5-(phosphooxymethyl)pyrimidine (R03471, EC 2.7.1.49). Catalysed by hydroxymethylpyrimidine/phosphomethylpyrimidine kinase: thiD.
3) 4-Amino-2-methyl-5-(phosphooxymethyl)pyrimidine <=> 4-Amino-5-hydroxymethyl-2-methylpyrimidine diphosphate. Reaction R04509 (thiD), as in step 7 of reaction sequence 62.
4) 4-Amino-5-hydroxymethyl-2-methylpyrimidine diphosphate + 4-Methyl-5-(2-phosphooxyethyl)thiazole <=> Thiamin monophosphate. 4-Amino-5-hydroxymethyl-2-methylpyrimidine diphosphate + 4-Methyl-5-(2-phosphooxyethyl)thiazole <=> Diphosphate + Thiamin monophosphate (R03223, EC 2.5.1.3). Catalysed by thiamine-phosphate pyrophosphorylase: H8B22_04700.

[Reaction sequence 71 (genes listed for only part of it)]
1) 3-Phospho-D-glycerate <=> 3-Phosphonooxypyruvate. 3-Phospho-D-glycerate + NAD+ <=> 3-Phosphonooxypyruvate + NADH + H+ (R01513, EC 1.1.1.95). Catalysed by D-3-phosphoglycerate dehydrogenase / 2-oxoglutarate reductase: H8B22_10670.
2) 3-Phosphonooxypyruvate <=> O-Phospho-L-serine. O-Phospho-L-serine + 2-Oxoglutarate <=> 3-Phosphonooxypyruvate + L-Glutamate (R04173, EC 2.6.1.52). Catalysed by phosphoserine aminotransferase: serC.
3) O-Phospho-L-serine <=> L-Serine. Reaction R00582. No gene is listed for this step.

[Reaction sequence 72 (genes listed for only part of it)]
1) Dimethylallyl diphosphate + Isopentenyl diphosphate <=> Geranyl diphosphate. Dimethylallyl diphosphate + Isopentenyl diphosphate <=> Diphosphate + Geranyl diphosphate (R01658, EC 2.5.1.1). Catalysed by farnesyl diphosphate synthase: ispA (H8B22_12195).
2) Geranyl diphosphate + Isopentenyl diphosphate <=> trans,trans-Farnesyl diphosphate. Geranyl diphosphate + Isopentenyl diphosphate <=> Diphosphate + trans,trans-Farnesyl diphosphate (R02003, EC 2.5.1.10). Catalysed by farnesyl diphosphate synthase: ispA.
3) trans,trans-Farnesyl diphosphate + Isopentenyl diphosphate <=> Geranylgeranyl diphosphate. Reaction R02061. No gene is listed for this step.

[Reaction sequence 73]
1) GMP <=> Guanosine. GMP + H2O <=> Guanosine + Orthophosphate (R01227, EC 3.1.3.5). Catalysed by 5'-nucleotidase: H8B22_00715; 5'/3'-nucleotidase: surE.

This pathway is Metabolic pathways - Agrilutibacter terrestris.
KEGG pathway lsx01100
